One subsystem of Legionella_pneumophila_subsp._pneumophila_str._Philadelphia_1_SEED_model (yw595/SEED), a genome-scale metabolic model of Legionella pneumophila subsp. pneumophila str. Philadelphia 1: 6 reactions and 5 genes.

1. ATP:glycerol 3-phosphotransferase, EC 2.7.1.30
   ATP + Glycerol <-> ADP + Glycerol-3-phosphate  (cytosol)
   Genes: peg.218

2. sn-Glycerol-3-phosphate:(acceptor) 2-oxidoreductase, EC 1.1.99.5
   FAD + Glycerol-3-phosphate <-> Glycerone-phosphate + FADH2  (cytosol)
   Genes: peg.217

3. sn-Glycerol-3-phosphate:NADP+ 2-oxidoreductase, EC 1.1.1.94
   NADP + Glycerol-3-phosphate <-> NADPH + H+ + Glycerone-phosphate  (cytosol)
   Genes: peg.1170

4. sn-Glycerol-3-phosphate:NAD+ 2-oxidoreductase, EC 1.1.1.8
   NAD + Glycerol-3-phosphate <-> NADH + H+ + Glycerone-phosphate  (cytosol)
   Genes: peg.1170

5. sn-Glycero-3-phosphoethanolamine glycerophosphohydrolase, EC 3.1.4.46
   H2O + Glycerophosphoethanolamine <-> Glycerol-3-phosphate + Aminoethanol  (cytosol)
   Genes: (peg.1134) or (peg.2908)

6. sn-Glycero-3-phosphocholine glycerophosphohydrolase, EC 3.1.4.46
   H2O + Glycerophosphocholine <-> Glycerol-3-phosphate + Choline  (cytosol)
   Genes: (peg.1134) or (peg.2908)

Genes: peg.217, peg.218, peg.1134, peg.2908, peg.1170

Subsystem: Glycerol and Glycerol-3-phosphate Uptake and Utilization